One subsystem of 73030.0 (lanl/friendlyNets), a genome-scale metabolic model of Dechloromonas agitata: 4 reactions and 2 genes.
The model file names no subsystems; reactions are grouped by the subsystem or pathway that their identifiers have in BiGG, VMH, KEGG or MetaCyc, so a group may be only a fragment of its pathway.

reaction | equation | compartment | EC | gene rule | PMID
sn-Glycero-3-phosphocholine glycerophosphohydrolase | Glycerophosphocholine + H2O => Choline + H+ + Glycerol-3-phosphate | cytosol | 3.1.4.2, 3.1.4.46 | MBF1164010.1 | -
sn-Glycerol-3-phosphate:NADP+ 2-oxidoreductase | NADP + Glycerol-3-phosphate <=> NADPH + H+ + Glycerone-phosphate | cytosol | 1.1.1.94 | MBF1164878.1 | -
sn-Glycerol-3-phosphate:NAD+ 2-oxidoreductase | NAD + Glycerol-3-phosphate <=> NADH + H+ + Glycerone-phosphate | cytosol | 1.1.1.8, 1.1.1.94 | MBF1164878.1 | -
sn-Glycero-3-phosphoethanolamine glycerophosphohydrolase | Glycerophosphoethanolamine + H2O => Aminoethanol + H+ + Glycerol-3-phosphate | cytosol | 3.1.4.2, 3.1.4.46 | MBF1164010.1 | -

Genes: MBF1164878.1, MBF1164010.1

Subsystem: Glycerophospholipid metabolism